Porphyrin and chlorophyll metabolism in an organism or community that the file does not name
Subsystem of iHN637_Fructose (FrekMown/chemocobra), a genome-scale metabolic model of an organism or community that the file does not name. It holds 6 reactions and 7 genes.
The model file names no subsystems; reactions are grouped by the subsystem or pathway that their identifiers have in BiGG, VMH, KEGG or MetaCyc, so a group may be only a fragment of its pathway.

1. Cob(I)yrinic acid a,c-diamide adenosyltransferase (CYRDAAT), EC 2.5.1.17
   ATP + Cob(I)yrinate a,c diamide + H+ => Adenosyl cobyrinate diamide + Inorganic triphosphate  (cytosol)
   Genes: CLJU_RS15680

2. Precorrin-3B C17-methyltransferase (PC17M), EC 2.1.1.131
   S-Adenosyl-L-methionine + Precorrin 3B => S-Adenosyl-L-homocysteine + 3 H+ + Precorrin 4  (cytosol)
   Genes: CLJU_RS15700

3. Precorrin-4 C11-methyltransferase (PC11M), EC 2.1.1.133
   S-Adenosyl-L-methionine + Precorrin 4 => S-Adenosyl-L-homocysteine + H+ + Precorrin 5  (cytosol)
   Genes: cbiF

4. Precorrin-2 C20-methyltransferase (PC20M), EC 2.1.1.130
   S-Adenosyl-L-methionine + Dihydrosirohydrochlorin => S-Adenosyl-L-homocysteine + H+ + Precorrin 3 A  (cytosol)
   Genes: CLJU_RS15715

5. Precorrin-6A reductase (PC6AR), EC 1.3.1.54
   H+ + NADPH + Precorrin 6A => NADP+ + Precorrin 6B  (cytosol)
   Genes: CLJU_RS15690

6. Precorrin-6Y C5,15-methyltransferase (decarboxylating) (PC6YM), EC 2.1.1.132
   2 S-Adenosyl-L-methionine + Precorrin 6B => 2 S-Adenosyl-L-homocysteine + CO2 + 2 H+ + Precorrin 8  (cytosol)
   Genes: CLJU_RS15725 and CLJU_RS15720

Genes: CLJU_RS15680, cbiF, CLJU_RS15700, CLJU_RS15715, CLJU_RS15690, CLJU_RS15725, CLJU_RS15720